One subsystem of reconC (resendislab/Modeling_Heterogeneity_Cancer_Metabolism_MICOM), a genome-scale metabolic model of Homo sapiens: 11 reactions and 7 genes.

1. arginase (m), EC 3.5.3.1
   H2O + L-argininium(1+) -> Urea + ornithine  (mitochondrion)
   Genes: ARG2 [HGNC:664]
   Evidence: PMID 9144563

2. ornithine carbamoyltransferase, irreversible, EC 2.1.3.3
   ornithine + carbamoyl phosphate(2-) -> H+ + phosphate + L-citrulline  (mitochondrion)
   Genes: OTC [HGNC:8512]
   Evidence: PMID 12538786, 6372096

3. ornithine transaminase reversible (m), EC 2.6.1.13
   2-oxoglutarate(2-) + ornithine <-> L-glutamate(1-) + L-glutamic 5-semialdehyde  (mitochondrion)
   Genes: OAT [HGNC:8091]
   Evidence: PMID 9514741
   Note: kh 1/7/03 SAB m

4. L-Glutamate 5-semialdehyde:NAD+ oxidoreductase Arginine and proline metabolism EC:1.5.1.12
   H2O + NAD(1-) + L-glutamic 5-semialdehyde <-> 2 H+ + NADH(2-) + L-glutamate(1-)  (mitochondrion)
   Genes: ALDH4A1 [HGNC:406]
   Evidence: PMID 1286669, 2211729

5. Urea transport via diffusion
   Urea [cytoplasm] <-> Urea [mitochondrion]
   Genes: AQP9 [HGNC:643]
   Evidence: PMID 12096044, 16126913, 9733774

6. Sarcosine dehydrogenase (m), EC 1.5.99.2
   FAD + sarcosine + (6S)-5,6,7,8-tetrahydrofolate(2-) -> FADH2(2-) + glycine + (6R)-5,10-methylenetetrahydrofolate(2-)  (mitochondrion)
   Genes: SARDH [HGNC:10536]
   Evidence: PMID 10444331
   Note: SAB EC # is questionable overall reaction is questionable

7. Carbon-dioxide:ammonia ligase (ADP-forming,carbamate-phosphorylating) Urea cycle and metabolism of amino groups / Nitrogen metabolism EC:6.3.4.16
   H2O + CO2 + 2 ATP(4-) + ammonium -> 3 H+ + 2 ADP(3-) + phosphate + carbamoyl phosphate(2-)  (mitochondrion)
   Evidence: PMID 15897806, 175068, 2893372, 3886433, 4347313, 7248316

8. L-Glutamine:pyruvate aminotransferase Glutamate metabolism EC:2.6.1.15
   pyruvate + L-glutamine -> L-alanine + 2-oxoglutaramate  (cytoplasm)
   Evidence: PMID 12850267, 1296212, 3003500, 4762917, 4797019, 4822504, 5059882

9. 2-Oxoglutaramate amidohydrolase Glutamate metabolism EC:3.5.1.3
   H2O + 2-oxoglutaramate -> ammonium + 2-oxoglutarate(2-)  (cytoplasm)
   Genes: NIT2 [HGNC:29878]
   Evidence: PMID 3003502, 319948, 4436326, 5114531, 894284

10. L-Glutamine:pyruvate aminotransferase Glutamate metabolism EC:2.6.1.15
   pyruvate + L-glutamine -> L-alanine + 2-oxoglutaramate  (mitochondrion)
   Evidence: PMID 12850267, 1296212, 3003500, 4762917, 4797019, 4822504, 5059882

11. 2-Oxoglutaramate amidohydrolase Glutamate metabolism EC:3.5.1.3
   H2O + 2-oxoglutaramate -> 2-oxoglutarate(2-) + ammonium  (mitochondrion)
   Genes: NIT2 [HGNC:29878]
   Evidence: PMID 3003502, 319948, 4436326, 5114531, 894284

Subsystem: Urea cycle